# Thiamine metabolism - Rhodococcus sp. 2G
KEGG pathway rhzg00730
Organism: Rhodococcus sp. 2G (Prokaryotes > Bacteria > Actinomycetota > Rhodococcus)
Derived from the reference map by orthology, which does not show that the pathway is active here.
Only part of this genome's gene assignments is listed here.
Class: Metabolism > Metabolism of cofactors and vitamins

[Reactions]
1-Deoxy-D-xylulose 5-phosphate + Iminoglycine + Thiocarboxy-[sulfur-carrier protein] => 2-[(2R,5Z)-2-Carboxy-4-methylthiazol-5(2H)-ylidene]ethyl phosphate. 1-Deoxy-D-xylulose 5-phosphate + Iminoglycine + Thiocarboxy-[sulfur-carrier protein] <=> 2-[(2R,5Z)-2-Carboxy-4-methylthiazol-5(2H)-ylidene]ethyl phosphate + Sulfur-carrier protein + 2 H2O (R10247, EC 2.8.1.10). Catalysed by thiazole synthase: thiG (BO226_15115).
